One subsystem of AGORA2 Enterobacter nov ERR2221249, a genome-scale metabolic model of Enterobacter nov ERR2221249, version 2.01: 9 reactions and 13 genes.

1. glutamate racemase, EC 5.1.1.3
   D-Glutamate <=> L-glutamate  (cytosol)
   Genes: ERR2221249.contigs.RAST.CDS.1479

2. 4-aminobutyrate transaminase, EC 2.6.1.19
   4-Aminobutanoate + 2-Oxoglutarate <=> L-glutamate + Succinic semialdehyde  (cytosol)
   Genes: ERR2221249.contigs.RAST.CDS.4440

3. Glutamine Synthetase, EC 6.3.1.2
   ATP + L-glutamate + Ammonium => ADP + L-glutamine + H+ + phosphate  (cytosol)
   Genes: ERR2221249.contigs.RAST.CDS.444

4. glutaminase, EC 1.4.1.13, 1.4.7.1, 3.5.1.2, 3.5.1.38, 4.3.3.6, 6.3.4.2, 6.3.5.2, 6.3.5.4, 6.3.5.5
   L-glutamine + H2O => L-glutamate + Ammonium  (cytosol)
   Genes: ERR2221249.contigs.RAST.CDS.4066 or ERR2221249.contigs.RAST.CDS.790

5. glutamate dehydrogenase (NAD), EC 1.4.1.4
   L-glutamate + H2O + NAD+ => 2-Oxoglutarate + H+ + NADH + Ammonium  (cytosol)
   Genes: ERR2221249.contigs.RAST.CDS.2000

6. glutamate dehydrogenase (NADP), EC 1.4.1.4
   L-glutamate + H2O + NADP+ <=> 2-Oxoglutarate + H+ + NADPH + Ammonium  (cytosol)
   Genes: ERR2221249.contigs.RAST.CDS.3347 or ERR2221249.contigs.RAST.CDS.2000

7. L-Glutamate:NADP+ oxidoreductase (transaminating), EC 1.4.1.13
   2 L-glutamate + NADP+ <=> 2-Oxoglutarate + L-glutamine + H+ + NADPH  (cytosol)
   Genes: (ERR2221249.contigs.RAST.CDS.5271 or ERR2221249.contigs.RAST.CDS.1654 or ERR2221249.contigs.RAST.CDS.5812) and (ERR2221249.contigs.RAST.CDS.1653 or ERR2221249.contigs.RAST.CDS.610)

8. 1-pyrroline-5-carboxylate dehydrogenase, EC 1.5.1.12
   1-Pyrroline-5-carboxylate + 2 H2O + NAD+ => L-glutamate + H+ + NADH  (cytosol)
   Genes: ERR2221249.contigs.RAST.CDS.3553

9. 1-pyrroline-5-carboxylate dehydrogenase, EC 1.5.1.12
   L-Glutamate 5-semialdehyde + H2O + NAD+ => L-glutamate + 2 H+ + NADH  (cytosol)
   Genes: ERR2221249.contigs.RAST.CDS.3553

Subsystem: Glutamate metabolism